blankName (saracardoso/Metabolic_Models): Drug metabolism (part 1 of 4)
Organism: Homo sapiens
572 reactions and 55 genes.

1. uptake of 1-OH-midazolam-glucuronide into hepatocytes
   1'-OH-midazolam-glucuronide [extracellular] => 1'-OH-midazolam-glucuronide [cytosol]
   Evidence: PMID 17498391 Closed in the default model.

2. beta oxidation of 3-S-hydroxy-pravastatin-CoA to tatranor-CoA derivative in hepatocytes, mitochondria, EC 1.3.99.-, 4.2.1.17, 1.1.1.211, 2.3.1.16
   2 CoA + 2 FAD + 2 H2O + 2 NAD+ + 3'-S-hydroxy-pravastatin-CoA => 2 acetyl-CoA + 2 FADH2 + 2 H+ + 2 NADH + O2 + 3'-S-hydroxy-pravastatin-tetranor-CoA  (mitochondria)
   Genes: ACADVL or HADHA or HADHB
   Evidence: PMID 1680649

3. 3HPVSTETCOAitm
   3'-S-hydroxy-pravastatin-tetranor-CoA [mitochondria] <=> 3'-S-hydroxy-pravastatin-tetranor-CoA [cytosol]

4. 3HPVSTEThc
   H2O + 3'-S-hydroxy-pravastatin-tetranor-CoA => CoA + H+ + 3'-S-hydroxy-pravastatin-tetranor  (cytosol)

5. efflux of 3-S-hydroxy-pravastatin-tetranor into bile
   ATP [cytosol] + H2O [cytosol] + 3'-S-hydroxy-pravastatin-tetranor [cytosol] => ADP [cytosol] + H+ [cytosol] + Pi [cytosol] + 3'-S-hydroxy-pravastatin-tetranor [extracellular]
   Genes: ABCC2 or ABCB11 or ABCG2
   Evidence: PMID 16714062, 17177112 Closed in the default model.

6. exit of 3-S-hydroxy-pravastatin-tetranor into hepatic vein
   3'-S-hydroxy-pravastatin-tetranor [cytosol] <=> 3'-S-hydroxy-pravastatin-tetranor [extracellular]
   Evidence: PMID 1680649, 11192473, 9804052, 16714062, 18563955

7. formation of 3-methoxy-acetaminophen in hepatocytes
   SAM + 3-hydroxy-acetaminophen => H+ + SAH + 3-methoxy-acetaminophen  (cytosol)
   Evidence: PMID 6705983, 3936286, 12418493 Closed in the default model.

8. sulphation of 3-methoxy-acetaminophen in hepatocytes
   PAPS + SAH + 3-methoxy-acetaminophen => PAP + SAM + sulphate-conjugate-3-methoxy-acetaminophen  (cytosol)
   Evidence: PMID 1026559, 11215692 Closed in the default model.

9. efflux of sulphate-conjugate-3-methoxy-acetaminophen into hepatic vein
   ATP [cytosol] + H2O [cytosol] + sulphate-conjugate-3-methoxy-acetaminophen [cytosol] => ADP [cytosol] + H+ [cytosol] + Pi [cytosol] + sulphate-conjugate-3-methoxy-acetaminophen [extracellular]
   Evidence: PMID 1026559, 11215692 Closed in the default model.

10. 3MEACMPitr
   3-methoxy-acetaminophen [cytosol] => 3-methoxy-acetaminophen [endoplasmic reticulum] Closed in the default model.

11. glucuronidation of 3-methoxy-acetaminophen in hepatocytes, EC 2.4.1.17
   SAH + UDP-glucuronate + 3-methoxy-acetaminophen => SAM + UDP + glucuronide-conjugate of 3-methoxy-acetaminophen  (endoplasmic reticulum)
   Genes: UGT1A6 or UGT1A9 or UGT1A1
   Evidence: PMID 1026559, 11215692 Closed in the default model.

12. efflux of 3-OH-acetaminophen into hepatic vein
   ATP [cytosol] + H2O [cytosol] + 3-hydroxy-acetaminophen [cytosol] => ADP [cytosol] + H+ [cytosol] + Pi [cytosol] + 3-hydroxy-acetaminophen [extracellular]
   Evidence: PMID 1026559, 11215692 Closed in the default model.

13. oxidation of 3-alpha-iso-pravastatin to 5,6-epoxy-3-alpha-iso-pravastatin in hepatocytes, EC 1.14.13.-
   H+ + NADPH + O2 + 3-alpha-iso-pravastatin => H2O + NADP+ + 5,6-epoxy-3-alpha-iso-pravastatin  (endoplasmic reticulum)
   Genes: CYP3A4
   Evidence: PMID 9929499, 1680649, 9804052, 11192474 Closed in the default model.

14. 56EPPVSitr
   5,6-epoxy-3-alpha-iso-pravastatin [endoplasmic reticulum] => 5,6-epoxy-3-alpha-iso-pravastatin [cytosol] Closed in the default model.

15. efflux of 5,6-epoxy-3-alpha-iso-pravastatin into bile
   ATP [cytosol] + H2O [cytosol] + 5,6-epoxy-3-alpha-iso-pravastatin [cytosol] => ADP [cytosol] + H+ [cytosol] + Pi [cytosol] + 5,6-epoxy-3-alpha-iso-pravastatin [extracellular]
   Genes: ABCC2 or ABCB11 or ABCG2
   Evidence: PMID 16714062, 17177112 Closed in the default model.

16. exit of 5,6-epoxy-3-alpha-iso-pravastatin into hepatic vein
   5,6-epoxy-3-alpha-iso-pravastatin [cytosol] => 5,6-epoxy-3-alpha-iso-pravastatin [extracellular]
   Evidence: PMID 1680649, 11192473, 9804052, 16714062, 18563955 Closed in the default model.

17. exit of 5-hydroxy-fluvastatin-glucuronide into hepatic vein for excretion in urine
   5-hydroxy-fluvastatin-glucuronide [cytosol] => 5-hydroxy-fluvastatin-glucuronide [extracellular]
   Evidence: PMID 8104114, 11368292 Closed in the default model.

18. conversion of 6-beta-carboxy simvastatin lactone to acid form, EC 3.1.1.2
   H2O + 6'-beta-carboxy-simvastatin-lactone form => H+ + 6'-beta-carboxy-simvastatin-acid form  (cytosol)
   Genes: PON3
   Evidence: PMID 1976071, 9321523 Closed in the default model.

19. efflux of 6-beta-carboxy-simvastatin-acid form into bile
   ATP [cytosol] + H2O [cytosol] + 6'-beta-carboxy-simvastatin-acid form [cytosol] => ADP [cytosol] + H+ [cytosol] + Pi [cytosol] + 6'-beta-carboxy-simvastatin-acid form [extracellular] Closed in the default model.

20. uptake of 6-beta-hydroxy-lovastatin by hepatocytes
   6'-beta-hydroxy-lovastatin lactone form [extracellular] => 6'-beta-hydroxy-lovastatin lactone form [cytosol]
   Evidence: PMID 16714062, 19785645 Closed in the default model.

21. conversion of lactone form of 6-beta-hydroxy-lovastatin to acid form, EC 3.1.1.2
   H2O + 6'-beta-hydroxy-lovastatin lactone form => H+ + 6'-beta-hydroxy-lovastatin-acid form  (cytosol)
   Genes: PON3
   Evidence: PMID 7905377 Closed in the default model.

22. acid catalyzed rearrangement of 6-beta-hydroxy-lovastatin-acid form
   6'-beta-hydroxy-lovastatin-acid form => 3'-hydroxy-iso-delta-4',5'-hydroxy acid form of lovastatin  (cytosol)
   Evidence: PMID 7905377 Closed in the default model.

23. release of 3-hydroxy-iso-delta-4,5-hydroxy acid form of lovastatin into bile
   ATP [cytosol] + H2O [cytosol] + 3'-hydroxy-iso-delta-4',5'-hydroxy acid form of lovastatin [cytosol] => ADP [cytosol] + H+ [cytosol] + Pi [cytosol] + 3'-hydroxy-iso-delta-4',5'-hydroxy acid form of lovastatin [extracellular]
   Genes: ABCB1 Closed in the default model.

24. conversion of 6-beta-hydroxy-methyl simvastatin lactone to acid form, EC 3.1.1.2
   H2O + 6'-beta-hydroxy-methyl-simvastatin-lactone form => H+ + 6'-beta-hydroxy-methyl-simvastatin-acid form  (cytosol)
   Genes: PON3
   Evidence: PMID 1976071, 9321523 Closed in the default model.

25. efflux of 6-beta-hydroxy-methyl-simvastatin-acid into bile
   ATP [cytosol] + H2O [cytosol] + 6'-beta-hydroxy-methyl-simvastatin-acid form [cytosol] => ADP [cytosol] + H+ [cytosol] + Pi [cytosol] + 6'-beta-hydroxy-methyl-simvastatin-acid form [extracellular] Closed in the default model.

26. uptake of 6-exomethylene-lovastatin by hepatocytes
   6'-exomethylene-lovastatin lactone form [extracellular] => 6'-exomethylene-lovastatin lactone form [cytosol]
   Evidence: PMID 16714062, 19785645 Closed in the default model.

27. conversion of lactone form of 6-exomethylene-lovastatin to acid form, EC 3.1.1.2
   H2O + 6'-exomethylene-lovastatin lactone form => H+ + 6'-exomethylene-lovastatin-acid form  (cytosol)
   Genes: PON3
   Evidence: PMID 9929499, 15772423, 1929403 Closed in the default model.

28. release of 6-exomethylene-lovastatin-acid form into bile
   ATP [cytosol] + H2O [cytosol] + 6'-exomethylene-lovastatin-acid form [cytosol] => ADP [cytosol] + H+ [cytosol] + Pi [cytosol] + 6'-exomethylene-lovastatin-acid form [extracellular]
   Genes: ABCB1 Closed in the default model.

29. exit of 6-hydroxy-fluvastatin-glucuronide into hepatic vein for excretion in urine
   6-hydroxy-fluvastatin-glucuronide [cytosol] => 6-hydroxy-fluvastatin-glucuronide [extracellular]
   Evidence: PMID 8104114, 11368292 Closed in the default model.

30. efflux of 6-hydroxy-fluvastatin into bile for excretion into faeces
   ATP [cytosol] + H2O [cytosol] + 6-hydroxy-fluvastatin [cytosol] => ADP [cytosol] + H+ [cytosol] + Pi [cytosol] + 6-hydroxy-fluvastatin [extracellular] Closed in the default model.

31. oxidation of 3-alpha-iso-pravastatin to 7-hydroxy-3-alpha-iso-pravastatin in hepatocytes, EC 1.14.13.-
   H+ + NADPH + O2 + 3-alpha-iso-pravastatin => H2O + NADP+ + 7-hydroxy-3-alpha-iso-pravastatin  (endoplasmic reticulum)
   Genes: CYP3A4
   Evidence: PMID 9929499, 1680649, 9804052, 11192474 Closed in the default model.

32. 7HPVSitr
   7-hydroxy-3-alpha-iso-pravastatin [endoplasmic reticulum] => 7-hydroxy-3-alpha-iso-pravastatin [cytosol] Closed in the default model.

33. efflux of 7-hydroxy-3-alpha-iso-pravastatin into bile
   ATP [cytosol] + H2O [cytosol] + 7-hydroxy-3-alpha-iso-pravastatin [cytosol] => ADP [cytosol] + H+ [cytosol] + Pi [cytosol] + 7-hydroxy-3-alpha-iso-pravastatin [extracellular]
   Genes: ABCC2 or ABCB11 or ABCG2
   Evidence: PMID 16714062, 17177112 Closed in the default model.

34. exit of 7-hydroxy-3-alpha-iso-pravastatin into hepatic vein
   7-hydroxy-3-alpha-iso-pravastatin [cytosol] => 7-hydroxy-3-alpha-iso-pravastatin [extracellular]
   Evidence: PMID 1680649, 11192473, 9804052, 16714062, 18563955 Closed in the default model.

35. uptake of allopurinol by the enterocytes
   H+ [extracellular] + allopurinol [extracellular] => H+ [cytosol] + allopurinol [cytosol]
   Genes: SLC28A3
   Evidence: PMID 17655371 Closed in the default model.

36. oxidation of allopurinol to oxypurinol in hepatocytes, EC 1.17.3.2, 1.2.3.1
   H2O + O2 + allopurinol => H2O2 + oxypurinol  (cytosol)
   Genes: AOX1 or XDH
   Evidence: PMID 17655371

37. conjugation of oxypurinol to oxypurinol-1-riboside
   oxypurinol + udp-ribose => H+ + UDP + oxypurinol-1-riboside  (cytosol)
   Evidence: PMID 17655371 Closed in the default model.

38. release of oxypurinol-1-riboside into hepatic vein
   oxypurinol-1-riboside [cytosol] => oxypurinol-1-riboside [extracellular]
   Evidence: PMID 17655371 Closed in the default model.

39. conjugation of oxypurinol to oxypurinol-7-riboside
   oxypurinol + udp-ribose => H+ + UDP + oxypurinol-7-riboside  (cytosol)
   Evidence: PMID 17655371 Closed in the default model.

40. release of oxypurinol-7-riboside into hepatic vein
   oxypurinol-7-riboside [cytosol] => oxypurinol-7-riboside [extracellular]
   Evidence: PMID 17655371 Closed in the default model.

41. release of oxypurinol into portal blood
   H+ [cytosol] + oxypurinol [cytosol] <=> H+ [extracellular] + oxypurinol [extracellular]
   Evidence: PMID 17655371

42. uptake of oxypurinol by hepatocytes
   oxypurinol [extracellular] => oxypurinol [cytosol]
   Genes: SLC22A7
   Evidence: PMID 17655371 Closed in the default model.

43. uptake of allopurinol by the enterocytes
   Na+ [extracellular] + allopurinol [extracellular] => Na+ [cytosol] + allopurinol [cytosol]
   Genes: SLC28A2 or SLC28A1 or SLC28A3
   Evidence: PMID 14625347, 17722647

44. uptake of allopurinol by the hepatocytes
   allopurinol [extracellular] => allopurinol [cytosol]
   Genes: SLC22A7
   Evidence: PMID 17655371 Closed in the default model.

45. efflux of AM1Ac-cyclosporine into hepatic vein
   AM1Ac (cyclosporine) [cytosol] => AM1Ac (cyclosporine) [extracellular]
   Evidence: PMID 1788988, 8361996, 8595701, 3276417 Closed in the default model.

46. efflux of AM1c-glucuronide into bile
   ATP [cytosol] + H2O [cytosol] + AM1c-glucuronide (cyclosporine) [cytosol] => ADP [cytosol] + H+ [cytosol] + Pi [cytosol] + AM1c-glucuronide (cyclosporine) [extracellular]
   Evidence: PMID 8361996, 8595701, 3276417, 1788988 Closed in the default model.

47. release of S-carboxy ibuprofen glucuronide into hepatic vein
   S-carboxy ibuprofen glucuronide [cytosol] => S-carboxy ibuprofen glucuronide [extracellular]
   Evidence: PMID 9515184 Closed in the default model.

48. de-lactonization of cerivastatin-M31 to cerivastatin-M23 in hepatocytes
   H+ + H2O + SAH + cerivastatin-M31 => SAM + cerivastatin-M23  (cytosol)
   Evidence: PMID 9172950, 11950779, 15801541 Closed in the default model.

49. efflux of cerivastatin-M23 into bile
   ATP [cytosol] + H2O [cytosol] + cerivastatin-M23 [cytosol] => ADP [cytosol] + H+ [cytosol] + Pi [cytosol] + cerivastatin-M23 [extracellular]
   Genes: ABCG2 Closed in the default model.

50. exit of cerivastatin-M23 into hepatic vein
   cerivastatin-M23 [cytosol] => cerivastatin-M23 [extracellular]
   Evidence: PMID 10976657 Closed in the default model.

51. exit of deoxy-fluvastatin-dinor into hepatic vein for excretion in urine
   deoxy-fluvastatin-dinor [cytosol] => deoxy-fluvastatin-dinor [extracellular]
   Evidence: PMID 8104114, 11368292 Closed in the default model.

52. efflux of N-desisopropyl-fluvastatin into bile for excretion into faeces
   ATP [cytosol] + H2O [cytosol] + N-desisopropyl-fluvastatin [cytosol] => ADP [cytosol] + H+ [cytosol] + Pi [cytosol] + N-desisopropyl-fluvastatin [extracellular] Closed in the default model.

53. efflux of 31-O-Desmethyl,19-Hydroxy,37, 39-Epoxy-tacrolimus into bile
   ATP [cytosol] + H2O [cytosol] + 31-O-Desmethyl,19-Hydroxy,37, 39-Epoxy-tacrolimus [cytosol] => ADP [cytosol] + H+ [cytosol] + Pi [cytosol] + 31-O-Desmethyl,19-Hydroxy,37, 39-Epoxy-tacrolimus [extracellular]
   Evidence: PMID 10348790, 17965516, 12190331, 7534100 Closed in the default model.

54. exit of 31-O-Desmethyl,19-Hydroxy,37, 39-Epoxy-tacrolimus into hepatic vein
   31-O-Desmethyl,19-Hydroxy,37, 39-Epoxy-tacrolimus [cytosol] => 31-O-Desmethyl,19-Hydroxy,37, 39-Epoxy-tacrolimus [extracellular]
   Evidence: PMID 10348790, 17965516, 12190331, 7534100 Closed in the default model.

55. exit of des-isopropyl-dihydro-fluvastatin-tetranor-glucuronide into hepatic vein for excretion in urine
   des-isopropyl-dihydro-fluvastatin-tetranor-glucuronide [cytosol] => des-isopropyl-dihydro-fluvastatin-tetranor-glucuronide [extracellular]
   Evidence: PMID 8104114, 11368292 Closed in the default model.

56. exit of des-isopropyl-dihydro-fluvastatin-tetranor into hepatic vein for excretion in urine
   des-isopropyl-dihydro-fluvastatin-tetranor [cytosol] => des-isopropyl-dihydro-fluvastatin-tetranor [extracellular]
   Evidence: PMID 8104114, 11368292 Closed in the default model.

57. efflux of glucuronide-conjugate of 3-methoxy-acetaminophen into hepatic vein
   ATP [cytosol] + H2O [cytosol] + glucuronide-conjugate of 3-methoxy-acetaminophen [cytosol] => ADP [cytosol] + H+ [cytosol] + Pi [cytosol] + glucuronide-conjugate of 3-methoxy-acetaminophen [extracellular]
   Evidence: PMID 1026559, 11215692 Closed in the default model.

58. efflux of glucuronide-thiomethyl-acetaminophen conjugate into hepatic vein
   ATP [cytosol] + H2O [cytosol] + glucuronide-thiomethyl-acetaminophen conjugate [cytosol] => ADP [cytosol] + H+ [cytosol] + Pi [cytosol] + glucuronide-thiomethyl-acetaminophen conjugate [extracellular]
   Evidence: PMID 1026559, 11215692 Closed in the default model.

59. uptake of ibuprofen-R into hepatocytes
   urate [cytosol] + ibuprofen-R [extracellular] => urate [extracellular] + ibuprofen-R [cytosol]
   Evidence: PMID 9918568, 21389119, 10462545, 18309312, 12883891 Closed in the default model.

60. thioesterification of ibuprofen_R in hepatocytes, EC 6.2.1.3
   ATP + CoA + ibuprofen-R => AMP + PPi + ibuprofen-CoA-R form  (cytosol)
   Genes: ACSL1
   Evidence: PMID 10725307, 1859831, 8381432, 18988084

61. chiral conversion of R to S form of iburpofen in hepatocytes, EC 5.1.99.4
   ibuprofen-CoA-R form <=> ibuprofen-CoA-S form  (cytosol)
   Genes: AMACR
   Evidence: PMID 8381432, 19949916

62. hydrolysis of ibuprofen-CoA in hepatocytes, EC 3.1.2.2, 3.1.2.27, 3.1.2.-
   H2O + ibuprofen-CoA-S form => CoA + H+ + ibuprofen-S  (cytosol)
   Genes: ACOT8 or ACOT2 or ACOT11 or ACOT4
   Evidence: PMID 9299485 Closed in the default model.

63. biliary excretion of ibuprofen from hepatocytes
   ATP [cytosol] + H2O [cytosol] + ibuprofen-S [cytosol] => ADP [cytosol] + H+ [cytosol] + Pi [cytosol] + ibuprofen-S [extracellular]
   Evidence: PMID 20032540 Closed in the default model.

64. uptake of ibuprofen-S into hepatocytes
   urate [cytosol] + ibuprofen-S [extracellular] => urate [extracellular] + ibuprofen-S [cytosol]
   Evidence: PMID 9918568, 21389119, 10462545, 18309312, 12883891 Closed in the default model.

65. IBUP_Sitr
   ibuprofen-S [cytosol] => ibuprofen-S [endoplasmic reticulum] Closed in the default model.

66. glucuronidation of ibuprofen in hepatocytes, EC 2.4.1.17
   UDP-glucuronate + ibuprofen-S => UDP + ibuprofen acyl glucuronide  (endoplasmic reticulum)
   Genes: UGT2B7 or UGT1A9 or UGT1A3
   Evidence: PMID 21862693, 11154740, 10836148, 20926620 Closed in the default model.

67. IBUPGLUCitr
   ibuprofen acyl glucuronide [endoplasmic reticulum] => ibuprofen acyl glucuronide [cytosol] Closed in the default model.

68. release of iboprofen acyl glucuronides into the portal blood
   ATP [cytosol] + H2O [cytosol] + ibuprofen acyl glucuronide [cytosol] => ADP [cytosol] + H+ [cytosol] + Pi [cytosol] + ibuprofen acyl glucuronide [extracellular]
   Evidence: PMID 19889793 Closed in the default model.

69. uptake of ibuprofen acyl glucuronide into hepatocytes
   ibuprofen acyl glucuronide [extracellular] => ibuprofen acyl glucuronide [cytosol] Closed in the default model.

70. oxidation of S-ibuprofen to 1-hydroxy ibuprofen, EC 1.14.13.-
   H+ + NADPH + O2 + ibuprofen-S => H2O + NADP+ + 1-hydroxy S-ibuprofen  (endoplasmic reticulum)
   Genes: CYP2C9
   Evidence: PMID 12296989 Closed in the default model.

71. glucuronidation of 1-hydroxy ibuprofen, EC 2.4.1.17
   UDP-glucuronate + 1-hydroxy S-ibuprofen => UDP + 1-hydroxy S-ibuprofen-glucuronide  (endoplasmic reticulum)
   Genes: UGT2B7 or UGT1A9 or UGT1A3
   Evidence: PMID 9515184 Closed in the default model.

72. 1HIBUPGLUitr
   1-hydroxy S-ibuprofen-glucuronide [endoplasmic reticulum] => 1-hydroxy S-ibuprofen-glucuronide [cytosol] Closed in the default model.

73. release of 1-hydroxy S-ibuprofen-glucuronide into hepatic vein
   1-hydroxy S-ibuprofen-glucuronide [cytosol] => 1-hydroxy S-ibuprofen-glucuronide [extracellular]
   Evidence: PMID 9515184 Closed in the default model.

74. 1HIBUP_Sitr
   1-hydroxy S-ibuprofen [endoplasmic reticulum] => 1-hydroxy S-ibuprofen [cytosol] Closed in the default model.

75. release of 1-hydroxy-ibuprofen into hepatic vein
   1-hydroxy S-ibuprofen [cytosol] => 1-hydroxy S-ibuprofen [extracellular]
   Evidence: PMID 9515184 Closed in the default model.

76. oxidation of S-ibuprofen to 2-hydroxy-ibuprofen in heaptocytes, EC 1.14.13.-, 1.14.14.1
   H+ + NADPH + O2 + ibuprofen-S => H2O + NADP+ + 2-hydroxy-S-ibuprofen  (endoplasmic reticulum)
   Genes: CYP2C9 or CYP2C8 or CYP3A4 or CYP2C19
   Evidence: PMID 9296349, 12296989, 18787056 Closed in the default model.

77. glucuronidation of S-2-hydroxy ibuprofen, EC 2.4.1.17
   UDP-glucuronate + 2-hydroxy-S-ibuprofen => UDP + 2-hydroxy S-ibuprofen-glucuronide  (endoplasmic reticulum)
   Genes: UGT2B7 or UGT1A9 or UGT1A3
   Evidence: PMID 9515184 Closed in the default model.

78. 2HIBUPGLUC_Sitr
   2-hydroxy S-ibuprofen-glucuronide [endoplasmic reticulum] => 2-hydroxy S-ibuprofen-glucuronide [cytosol] Closed in the default model.

79. release of 2-hydroxy S-ibuprofen-glucuronide into hepatic vein
   2-hydroxy S-ibuprofen-glucuronide [cytosol] => 2-hydroxy S-ibuprofen-glucuronide [extracellular]
   Evidence: PMID 9515184 Closed in the default model.

80. 2HIBUP_Sitr
   2-hydroxy-S-ibuprofen [endoplasmic reticulum] => 2-hydroxy-S-ibuprofen [cytosol] Closed in the default model.

81. release of S-2-hydroxy-ibuprofen into hepatic vein
   2-hydroxy-S-ibuprofen [cytosol] => 2-hydroxy-S-ibuprofen [extracellular]
   Evidence: PMID 9515184 Closed in the default model.

82. oxidation of S-ibuprofen to 3-hydroxy-ibuprofen in heaptocytes, EC 1.14.13.-, 1.14.14.1
   H+ + NADPH + O2 + ibuprofen-S => H2O + NADP+ + 3-hydroxy S-ibuprofen  (endoplasmic reticulum)
   Genes: CYP2C9 or CYP2C8 or CYP3A4 or CYP2C19
   Evidence: PMID 9296349, 18787056 Closed in the default model.

83. glucuronidation of S-3-hydroxy ibuprofen, EC 2.4.1.17
   UDP-glucuronate + 3-hydroxy S-ibuprofen => UDP + 3-hydroxy S-ibuprofen-glucuronide  (endoplasmic reticulum)
   Genes: UGT2B7 or UGT1A9 or UGT1A3
   Evidence: PMID 9515184 Closed in the default model.

84. 3HIBUPGLUC_Sitr
   3-hydroxy S-ibuprofen-glucuronide [endoplasmic reticulum] => 3-hydroxy S-ibuprofen-glucuronide [cytosol] Closed in the default model.

85. release of 3-hydroxy S-ibuprofen-glucuronide into hepatic vein
   3-hydroxy S-ibuprofen-glucuronide [cytosol] => 3-hydroxy S-ibuprofen-glucuronide [extracellular]
   Evidence: PMID 9515184 Closed in the default model.

86. 3HIBUP_Sitr
   3-hydroxy S-ibuprofen [endoplasmic reticulum] => 3-hydroxy S-ibuprofen [cytosol] Closed in the default model.

87. release of S-3-hydroxy-ibuprofen into hepatic vein
   3-hydroxy S-ibuprofen [cytosol] => 3-hydroxy S-ibuprofen [extracellular]
   Evidence: PMID 9515184 Closed in the default model.

88. oxidation of S-3-hydroxy ibuprofen to S-carboxy ibuprofen, EC 1.14.13.-
   O2 + 3-hydroxy S-ibuprofen => H+ + H2O + S-carboxy ibuprofen  (cytosol)
   Genes: CYP2C9
   Evidence: PMID 9515184, 12296989, 9296349 Closed in the default model.

89. release of S-carboxy ibuprofen into hepatic vein
   S-carboxy ibuprofen [cytosol] => S-carboxy ibuprofen [extracellular]
   Evidence: PMID 9515184 Closed in the default model.

90. CARIBUP_Sitr
   S-carboxy ibuprofen [cytosol] => S-carboxy ibuprofen [endoplasmic reticulum] Closed in the default model.

91. glucuronidation of S-carboxy ibuprofen, EC 2.4.1.17
   UDP-glucuronate + S-carboxy ibuprofen => UDP + S-carboxy ibuprofen glucuronide  (endoplasmic reticulum)
   Genes: UGT2B7 or UGT1A9 or UGT1A3
   Evidence: PMID 9515184 Closed in the default model.

92. passive diffusion of ibuprofen_S
   ibuprofen-S [extracellular] => ibuprofen-S [cytosol]
   Evidence: PMID 20726987 Closed in the default model.

93. taurine conjugation of S-ibuprofen
   taurine + ibuprofen-CoA-S form => CoA + H+ + taurine conjugate of S-ibuprofen  (cytosol)

94. release of taurine conjugate of S-ibuprofen into hepatic vein
   taurine conjugate of S-ibuprofen [cytosol] <=> taurine conjugate of S-ibuprofen [extracellular]
   Evidence: PMID 9515184

95. passive diffusion of ibuprofen_R
   ibuprofen-R [extracellular] <=> ibuprofen-R [cytosol]
   Evidence: PMID 20726987

96. IBUP_Ritr
   ibuprofen-R [cytosol] => ibuprofen-R [endoplasmic reticulum] Closed in the default model.

97. oxidation of R-ibuprofen to 2-hydroxy-ibuprofen in heaptocytes, EC 1.14.13.-, 1.14.14.1
   H+ + NADPH + O2 + ibuprofen-R => H2O + NADP+ + 2-hydroxy-R-ibuprofen  (endoplasmic reticulum)
   Genes: CYP2C9 or CYP2C8 or CYP3A4 or CYP2C19
   Evidence: PMID 9296349, 18787056 Closed in the default model.

98. 2HIBUP_Ritr
   2-hydroxy-R-ibuprofen [endoplasmic reticulum] => 2-hydroxy-R-ibuprofen [cytosol] Closed in the default model.

99. release of R-2-hydroxy-ibuprofen into hepatic vein
   2-hydroxy-R-ibuprofen [cytosol] => 2-hydroxy-R-ibuprofen [extracellular]
   Evidence: PMID 9515184 Closed in the default model.

100. oxidation of R-ibuprofen to 3-hydroxy-ibuprofen in heaptocytes, EC 1.14.13.-, 1.14.14.1
   H+ + NADPH + O2 + ibuprofen-R => H2O + NADP+ + 3-hydroxy R-ibuprofen  (endoplasmic reticulum)
   Genes: CYP2C9 or CYP2C8 or CYP3A4 or CYP2C19
   Evidence: PMID 9296349, 18787056 Closed in the default model.

101. 3HIBUP_Ritr
   3-hydroxy R-ibuprofen [endoplasmic reticulum] => 3-hydroxy R-ibuprofen [cytosol] Closed in the default model.

102. release of R-3-hydroxy-ibuprofen into hepatic vein
   3-hydroxy R-ibuprofen [cytosol] => 3-hydroxy R-ibuprofen [extracellular]
   Evidence: PMID 9515184 Closed in the default model.

103. oxidation of R-3-hydroxy ibuprofen to R-carboxy ibuprofen, EC 1.14.13.-
   O2 + 3-hydroxy R-ibuprofen => H+ + H2O + R-carboxy ibuprofen  (cytosol)
   Genes: CYP2C9
   Evidence: PMID 9515184, 12296989, 9296349 Closed in the default model.

104. release of R-carboxy ibuprofen into hepatic vein
   R-carboxy ibuprofen [cytosol] => R-carboxy ibuprofen [extracellular]
   Evidence: PMID 9515184 Closed in the default model.

105. uptake of Losartan-E3174 into hepatocytes via diffusion
   Losartan-E3174/ losartan-M6 [extracellular] => Losartan-E3174/ losartan-M6 [cytosol]
   Evidence: PMID 16029066 Closed in the default model.

106. efflux of Losartan-N1-glucuronide into hepatic vein
   Losartan-N1-glucuronide [cytosol] => Losartan-N1-glucuronide [extracellular]
   Evidence: PMID 9918907, 16029066, 9518174, 1352222 Closed in the default model.

107. efflux of Losartan-M1 into hepatic vein
   Losartan-M1 [cytosol] => Losartan-M1 [extracellular]
   Evidence: PMID 9918907, 16029066, 9518174, 1352222 Closed in the default model.

108. efflux of Losartan-M2 into hepatic vein
   Losartan-M2 [cytosol] => Losartan-M2 [extracellular]
   Evidence: PMID 9918907, 16029066, 9518174, 1352222 Closed in the default model.

109. efflux of Losartan-M4 (glucuronide derivative) into hepatic vein
   Losartan-M4 (glucuronide derivative) [cytosol] => Losartan-M4 (glucuronide derivative) [extracellular]
   Evidence: PMID 9918907, 16029066, 9518174, 1352222 Closed in the default model.

110. efflux of Losartan-M5 into hepatic vein
   Losartan-M5 [cytosol] => Losartan-M5 [extracellular]
   Evidence: PMID 9918907, 16029066, 9518174, 1352222 Closed in the default model.

111. uptake of Losartan-N2-glucuronide / Losartan-M7 into hepatocytes via diffusion
   Losartan-N2-glucuronide / Losartan-M7 [extracellular] => Losartan-N2-glucuronide / Losartan-M7 [cytosol]
   Evidence: PMID 16029066 Closed in the default model.

112. efflux of N-desmethyl-rosuvastatin into bile
   ATP [cytosol] + H2O [cytosol] + N-desmethyl-rosuvastatin [cytosol] => ADP [cytosol] + H+ [cytosol] + Pi [cytosol] + N-desmethyl-rosuvastatin [extracellular]
   Genes: ABCG2 Closed in the default model.

113. oxidation of nifepine to nitropyridine metabolite in hepatocytes
   NADP+ + nifedipine => H+ + NADPH + Nitropyridine metabolite of nifedipine  (cytosol)
   Evidence: PMID 3203042, 12814972, 3609112 Closed in the default model.

114. exit of nitropyridine metabolite of nifedipine into portal vein
   Nitropyridine metabolite of nifedipine [cytosol] => Nitropyridine metabolite of nifedipine [extracellular]
   Evidence: PMID 3203042 Closed in the default model.

115. NFDNPYitr
   Nitropyridine metabolite of nifedipine [cytosol] => Nitropyridine metabolite of nifedipine [endoplasmic reticulum] Closed in the default model.

116. demethylation of nitropyridine metabolite of nifedipine in hepatocytes
   SAH + Nitropyridine metabolite of nifedipine => SAM + acid metabolite of nifedipine  (endoplasmic reticulum)
   Evidence: PMID 3203042, 12814972, 3609112 Closed in the default model.

117. oxidation of acid metabolite of nifedipine in hepatocytes, EC 1.14.13.-, 1.14.14.1
   H+ + NADPH + O2 + acid metabolite of nifedipine => H2O + NADP+ + hydroxy metabolite of nifedipine  (endoplasmic reticulum)
   Genes: CYP3A5 or CYP3A4
   Evidence: PMID 3203042, 12814972, 3609112 Closed in the default model.

118. NFDOHitr
   hydroxy metabolite of nifedipine [endoplasmic reticulum] => hydroxy metabolite of nifedipine [cytosol] Closed in the default model.

119. lactonization of hydroxy metabolite of nifedipine in hepatocytes
   H+ + hydroxy metabolite of nifedipine => H2O + lactone form of nifedipine  (cytosol)
   Evidence: PMID 3203042, 12814972, 3609112 Closed in the default model.

120. exit of lactone form of nifedipine into portal vein
   lactone form of nifedipine [cytosol] => lactone form of nifedipine [extracellular]
   Evidence: PMID 3203042 Closed in the default model.

121. exit of hydroxy metabolite of nifedipine into portal vein
   hydroxy metabolite of nifedipine [cytosol] => hydroxy metabolite of nifedipine [extracellular]
   Evidence: PMID 3203042 Closed in the default model.

122. NFDACitr
   acid metabolite of nifedipine [endoplasmic reticulum] => acid metabolite of nifedipine [cytosol] Closed in the default model.

123. exit of acid metabolite of nifedipine into portal vein
   acid metabolite of nifedipine [cytosol] => acid metabolite of nifedipine [extracellular]
   Evidence: PMID 3203042 Closed in the default model.

124. efflux of pitavastatin-M3 into bile
   ATP [cytosol] + H2O [cytosol] + pitavastatin-M3 [cytosol] => ADP [cytosol] + H+ [cytosol] + Pi [cytosol] + pitavastatin-M3 [extracellular]
   Genes: ABCG2 Closed in the default model.

125. efflux of rosuvastatin-5S-lactone into bile
   ATP [cytosol] + H2O [cytosol] + rosuvastatin-5S-lactone [cytosol] => ADP [cytosol] + H+ [cytosol] + Pi [cytosol] + rosuvastatin-5S-lactone [extracellular]
   Genes: ABCG2 Closed in the default model.

126. conversion of lactone to open acid form of rosuvastatin, EC 3.1.1.81
   2 H2O + rosuvastatin-5S-lactone => 2 H+ + rosuvastatin  (cytosol)
   Genes: PON3
   Evidence: PMID 14693307, 11256847, 22108655, 11950779, 15801541 Closed in the default model.

127. efflux of rosuvastatin by BCRP from the enterocytes into lumen
   ATP [cytosol] + H2O [cytosol] + rosuvastatin [cytosol] => ADP [cytosol] + H+ [cytosol] + Pi [cytosol] + rosuvastatin [extracellular]
   Genes: ABCG2 Closed in the default model.

128. uptake of rosuvastatin by enterocytes
   HCO3- [cytosol] + rosuvastatin [extracellular] => HCO3- [extracellular] + rosuvastatin [cytosol]
   Genes: SLCO1A2 or SLCO2B1 Closed in the default model.

129. exit of rosuvastatin into hepatic vein
   rosuvastatin [cytosol] => rosuvastatin [extracellular]
   Evidence: PMID 11256847, 14693307 Closed in the default model.

130. RSVitr
   rosuvastatin [cytosol] => rosuvastatin [endoplasmic reticulum] Closed in the default model.

131. demethylation of rosuvastatin in hepatocytes, EC 1.14.13.-
   H+ + NADPH + O2 + 2 SAH + rosuvastatin => H2O2 + NADP+ + 2 SAM + N-desmethyl-rosuvastatin  (endoplasmic reticulum)
   Genes: CYP2C9 or CYP2C19
   Evidence: PMID 14693307, 11256847, 22108655 Closed in the default model.

132. glucuronidation of rosuvastatin in hepatocytes
   2 UDP-glucuronate + rosuvastatin => 2 UDP + rosuvastatin-glucuronide  (endoplasmic reticulum)
   Evidence: PMID 14693307, 11256847, 22108655 Closed in the default model.

133. spontaneous conversion to rosuvastatin-5S-lactone in hepatocytes
   rosuvastatin-glucuronide => 2 glucuronate + rosuvastatin-5S-lactone  (endoplasmic reticulum)
   Evidence: PMID 14693307, 11256847, 22108655, 11950779, 15801541 Closed in the default model.

134. beta-glucuronidase of rosuvastatin-glucuronide in hepatocytes
   2 H2O + rosuvastatin-glucuronide => 2 glucuronate + 2 H+ + rosuvastatin  (endoplasmic reticulum)
   Evidence: PMID 14693307, 11256847, 22108655, 11950779, 15801541 Closed in the default model.

135. efflux of thiomethyl-sulphoxide-acetaminophen-glucuronide into hepatic vein
   ATP [cytosol] + H2O [cytosol] + thiomethyl-sulphoxide-acetaminophen-glucuronide [cytosol] => ADP [cytosol] + H+ [cytosol] + Pi [cytosol] + thiomethyl-sulphoxide-acetaminophen-glucuronide [extracellular]
   Evidence: PMID 1026559, 11215692 Closed in the default model.

136. 3HPVSCOAitm
   3'-S-hydroxy-pravastatin-CoA [mitochondria] <=> 3'-S-hydroxy-pravastatin-CoA [cytosol]

137. 3HPVSCOAitx
   3'-S-hydroxy-pravastatin-CoA [cytosol] => 3'-S-hydroxy-pravastatin-CoA [peroxisome] Closed in the default model.

138. beta oxidation of 3-S-hydroxy-pravastatin-CoA to tetranor-CoA in hepatocytes, peroxisomes, EC 1.3.3.6, 4.2.1.17, 1.1.1.35, 2.3.1.16
   2 CoA + 2 H2O + 2 NAD+ + O2 + 3'-S-hydroxy-pravastatin-CoA => 2 acetyl-CoA + 2 H+ + 2 H2O2 + 2 NADH + 3'-S-hydroxy-pravastatin-tetranor-CoA  (peroxisome)
   Genes: ACAA1 or EHHADH or HSD17B4 or ACOX1
   Evidence: PMID 1680649 Closed in the default model.

139. 3HPVSTETCOAitx
   3'-S-hydroxy-pravastatin-tetranor-CoA [peroxisome] => 3'-S-hydroxy-pravastatin-tetranor-CoA [cytosol] Closed in the default model.

140. 3ISPVSitr
   3-alpha-iso-pravastatin [endoplasmic reticulum] => 3-alpha-iso-pravastatin [cytosol] Closed in the default model.

141. efflux of 3-alpha-iso-pravastatin into bile
   ATP [cytosol] + H2O [cytosol] + 3-alpha-iso-pravastatin [cytosol] => ADP [cytosol] + H+ [cytosol] + Pi [cytosol] + 3-alpha-iso-pravastatin [extracellular]
   Genes: ABCC2 or ABCB11 or ABCG2
   Evidence: PMID 16714062, 17177112 Closed in the default model.

142. uptake of 3-alpha-iso-pravastatin by hepatocytes
   HCO3- [cytosol] + 3-alpha-iso-pravastatin [extracellular] => HCO3- [extracellular] + 3-alpha-iso-pravastatin [cytosol]
   Genes: SLCO1B1 or SLCO2B1
   Evidence: PMID 17177112 Closed in the default model.

143. 3-alpha-iso-pravastatin exit into portal blood
   3-alpha-iso-pravastatin [cytosol] => 3-alpha-iso-pravastatin [extracellular]
   Evidence: PMID 11192473 Closed in the default model.

144. 3OHACMPitr
   3-hydroxy-acetaminophen [cytosol] => 3-hydroxy-acetaminophen [endoplasmic reticulum] Closed in the default model.

145. 5OHFVSGLUitr
   5-hydroxy-fluvastatin-glucuronide [cytosol] => 5-hydroxy-fluvastatin-glucuronide [endoplasmic reticulum] Closed in the default model.

146. 6CSMVitr
   6'-beta-carboxy-simvastatin-lactone form [cytosol] => 6'-beta-carboxy-simvastatin-lactone form [endoplasmic reticulum] Closed in the default model.